One subsystem of Path2Models BMID000000142610, a genome-scale metabolic model of Salmonella enterica subsp. enterica serovar Typhimurium str. U288: 8 reactions and 9 genes.
The model assigns no subsystems; reactions are grouped by the KEGG pathway of their KEGG reaction, so a group may be only a fragment of its pathway. Arrows are two-way because the pipeline did not curate directions.

reaction | equation | compartment | EC | gene rule | PMID
(S)-3-Hydroxybutanoyl-CoA hydro-lyase | H2O + crotonoyl-CoA(4-) ⇌ (S)-3-hydroxybutanoyl-CoA(4-) | intracellular | 4.2.1.-, 4.2.1.116, 4.2.1.17, 4.2.1.55 | STU288_08325 or STU288_20080 | -
(S)-3-Hydroxybutanoyl-CoA:NAD+ oxidoreductase | H(+) + NADH(2-) + acetoacetyl-CoA(4-) ⇌ (S)-3-hydroxybutanoyl-CoA(4-) + NAD(+) | intracellular | 1.1.1.157, 1.1.1.211, 1.1.1.35 | STU288_08325 or STU288_20080 | -
2-oxoadipate dehydrogenase complex | CoA + 2-oxoadipate(2-) + NAD(+) ⇌ NADH(2-) + CO(2) + glutaryl-CoA(5-) | intracellular | 1.2.1.52, 1.2.4.2, 1.8.1.4, 2.3.1.61 | STU288_10730 | -
3-(indol-3-yl)pyruvate carboxy-lyase [(2-indol-3-yl)acetaldehyde-forming] | H(+) + 3-(indol-3-yl)pyruvate ⇌ CO(2) + indole-3-acetaldehyde | intracellular | 4.1.1.43, 4.1.1.74 | STU288_08415 | -
Acetyl-CoA:acetyl-CoA C-acetyltransferase | CoA + acetoacetyl-CoA(4-) ⇌ 2 acetyl-CoA(4-) | intracellular | 2.3.1.16, 2.3.1.9 | STU288_15260 | -
R02670 | 2 H(+) + 2 hydrogen peroxide + 2 superoxide + Cinnavalininate ⇌ 2 3-hydroxyanthranilate + 4 dioxygen | intracellular | 1.11.1.21, 1.11.1.6 | STU288_02915 or STU288_20690 | -
R04293 | H2O + quinolinate(2-) ⇌ cis,cis-2-amino-3-(3-oxoprop-1-enyl)but-2-enedioate | intracellular | - | - | -
L-Tryptophan:2-oxoglutarate aminotransferase | 2-oxoglutarate + L-tryptophan zwitterion ⇌ 3-(indol-3-yl)pyruvate + L-glutamate | intracellular | 2.6.1.27 | MetaCyc_GH9O_2512_MONOMER or MetaCyc_GH9O_5222_MONOMER | -

Genes: STU288_08325, STU288_20080, STU288_15260, STU288_02915, STU288_20690, STU288_08415, STU288_10730, MetaCyc_GH9O_2512_MONOMER, MetaCyc_GH9O_5222_MONOMER

Subsystem: Tryptophan metabolism